Transport, extracellular in Bifidobacterium longum subsp longum KACC 91563 (part 1 of 3)
Subsystem of AGORA2 Bifidobacterium longum subsp longum KACC 91563, a genome-scale metabolic model of Bifidobacterium longum subsp longum KACC 91563, version 2.01. It holds 491 reactions and 83 genes.

reaction | equation | compartment | EC | gene rule | PMID
12PPDt: S-Propane-1,2-diol facilitated transport | (S)-propane-1,2-diol [extracellular space] <=> (S)-propane-1,2-diol [cytosol] | several | - | - | -
1HIBUPGLU_St2: Glucuronate transport in via proton symport (in),1-hydroxy S-ibuprofen-glucuronide | 1-hydroxy S-ibuprofen-glucuronide [extracellular space] + H+ [extracellular space] => 1-hydroxy S-ibuprofen-glucuronide [cytosol] + H+ [cytosol] | several | - | - | -
1HIBUP_Ste: beta-glucuronidase reaction product export,1-hydroxy S-ibuprofen | 1-hydroxy S-ibuprofen [cytosol] => 1-hydroxy S-ibuprofen [extracellular space] | several | - | - | -
1HMDGLUCt2: Glucuronate transport in via proton symport 1-OH-midazolam-glucuronide | 1-OH-midazolam-glucuronide [extracellular space] + H+ [extracellular space] => 1-OH-midazolam-glucuronide [cytosol] + H+ [cytosol] | several | - | - | -
1OHMDZte: beta-glucuronidase reaction product export 1-OH-midazolam | 1-OH-midazolam [cytosol] => 1-OH-midazolam [extracellular space] | several | - | - | -
2HATVACIDGLUCt2: Glucuronate transport in via proton symport 2-hydroxy-atorvastatin-acyl-glucuronide | 2-hydroxy-atorvastatin-acyl-glucuronide [extracellular space] + H+ [extracellular space] => 2-hydroxy-atorvastatin-acyl-glucuronide [cytosol] + H+ [cytosol] | several | - | - | -
2HATVACIDte: beta-glucuronidase reaction product export 2-hydroxy-atorvastatin-acid / ortho-hydroxy-atorvastatin acid | 2-hydroxy-atorvastatin-acid / ortho-hydroxy-atorvastatin acid [cytosol] => 2-hydroxy-atorvastatin-acid / ortho-hydroxy-atorvastatin acid [extracellular space] | several | - | - | -
2HATVLACGLUCt2: Glucuronate transport in via proton symport 2-hydroxy-atorvastatin-lactone-glucuronide | 2-hydroxy-atorvastatin-lactone-glucuronide [extracellular space] + H+ [extracellular space] => 2-hydroxy-atorvastatin-lactone-glucuronide [cytosol] + H+ [cytosol] | several | - | - | -
2HATVLACte: beta-glucuronidase reaction product export 2-hydroxy-atorvastatin-lactone / ortho-hydroxy-atorvastatin lactone | 2-hydroxy-atorvastatin-lactone / ortho-hydroxy-atorvastatin lactone [cytosol] => 2-hydroxy-atorvastatin-lactone / ortho-hydroxy-atorvastatin lactone [extracellular space] | several | - | - | -
2HIBUPGLU_St2: Glucuronate transport in via proton symport (in),2-hydroxy S-ibuprofen-glucuronide | 2-hydroxy S-ibuprofen-glucuronide [extracellular space] + H+ [extracellular space] => 2-hydroxy S-ibuprofen-glucuronide [cytosol] + H+ [cytosol] | several | - | - | -
2HIBUP_Ste: beta-glucuronidase reaction product export,2-hydroxy-S-ibuprofen | 2-hydroxy-S-ibuprofen [cytosol] => 2-hydroxy-S-ibuprofen [extracellular space] | several | - | - | -
2OH_CBZ_GLCt2: Glucuronate transport in via proton symport 2-Hydroxy Carbamazepine Glucuronide | 2-Hydroxy Carbamazepine Glucuronide [extracellular space] + H+ [extracellular space] => 2-Hydroxy Carbamazepine Glucuronide [cytosol] + H+ [cytosol] | several | - | - | -
2OH_CBZte: beta-glucuronidase reaction product export 2-Hydroxycarbamazepine | 2-Hydroxycarbamazepine [cytosol] => 2-Hydroxycarbamazepine [extracellular space] | several | - | - | -
2OH_MTZ_GLCt2: Glucuronate transport in via proton symport 2-Hydroxymetronidazole Glucuronide | 2-Hydroxymetronidazole Glucuronide [extracellular space] + H+ [extracellular space] => 2-Hydroxymetronidazole Glucuronide [cytosol] + H+ [cytosol] | several | - | - | -
2OH_MTZte: beta-glucuronidase reaction product export 2-Hydroxymetronidazole | 2-Hydroxymetronidazole [cytosol] => 2-Hydroxymetronidazole [extracellular space] | several | - | - | -
3HIBUPGLU_St2: Glucuronate transport in via proton symport (in),3-hydroxy S-ibuprofen-glucuronide | 3-hydroxy S-ibuprofen-glucuronide [extracellular space] + H+ [extracellular space] => 3-hydroxy S-ibuprofen-glucuronide [cytosol] + H+ [cytosol] | several | - | - | -
3HIBUP_Ste: beta-glucuronidase reaction product export,3-hydroxy S-ibuprofen | 3-hydroxy S-ibuprofen [cytosol] => 3-hydroxy S-ibuprofen [extracellular space] | several | - | - | -
3MEACMPte: beta-glucuronidase reaction product export 3-methoxy-acetaminophen | 3-methoxy-acetaminophen [cytosol] => 3-methoxy-acetaminophen [extracellular space] | several | - | - | -
3OH_CBZ_GLCt2: Glucuronate transport in via proton symport 3-Hydroxy Carbamazepine Glucuronide | 3-Hydroxy Carbamazepine Glucuronide [extracellular space] + H+ [extracellular space] => 3-Hydroxy Carbamazepine Glucuronide [cytosol] + H+ [cytosol] | several | - | - | -
3OH_CBZte: beta-glucuronidase reaction product export 3-Hydroxycarbamazepine | 3-Hydroxycarbamazepine [cytosol] => 3-Hydroxycarbamazepine [extracellular space] | several | - | - | -
3OH_DLOR_GLCt2: Glucuronate transport in via proton symport 3-Hydroxydesloratadine Glucuronide | 3-Hydroxydesloratadine Glucuronide [extracellular space] + H+ [extracellular space] => 3-Hydroxydesloratadine Glucuronide [cytosol] + H+ [cytosol] | several | - | - | -
3OH_DLORte: beta-glucuronidase reaction product export 3-Hydroxydesloratadine | 3-Hydroxydesloratadine [cytosol] => 3-Hydroxydesloratadine [extracellular space] | several | - | - | -
3OH_MDEA_GLCt2: Glucuronate transport in via proton symport 3-Hydroxy N-Desethylamiodarone Glucuronide (3-Hydroxy_MDEA_Glc) (M15) | 3-Hydroxy N-Desethylamiodarone Glucuronide (3-Hydroxy_MDEA_Glc) (M15) [extracellular space] + H+ [extracellular space] => 3-Hydroxy N-Desethylamiodarone Glucuronide (3-Hydroxy_MDEA_Glc) (M15) [cytosol] + H+ [cytosol] | several | - | - | -
3OH_MDEAte: beta-glucuronidase reaction product export 3-Hydroxy N-Desethylamiodarone (3-Hydroxy_MDEA) (M8) | 3-Hydroxy N-Desethylamiodarone (3-Hydroxy_MDEA) (M8) [cytosol] => 3-Hydroxy N-Desethylamiodarone (3-Hydroxy_MDEA) (M8) [extracellular space] | several | - | - | -
3OH_MXN_GLCt2: Glucuronate transport in via proton symport 3-Hydroxymorphinan O-Glucuronide | 3-Hydroxymorphinan O-Glucuronide [extracellular space] + H+ [extracellular space] => 3-Hydroxymorphinan O-Glucuronide [cytosol] + H+ [cytosol] | several | - | - | -
3OH_MXNte: beta-glucuronidase reaction product export 3-Hydroxymorphinan | 3-Hydroxymorphinan [cytosol] => 3-Hydroxymorphinan [extracellular space] | several | - | - | -
4ABZt2: 4-aminobenzoic acid transport via proton symport | 4-Aminobenzoate [extracellular space] + H+ [extracellular space] => 4-Aminobenzoate [cytosol] + H+ [cytosol] | several | - | - | -
4DH_TPNO_1GLCt2: Glucuronate transport in via proton symport 4-Dehydroxytempol 1-O-Glucuronide | 4-Dehydroxytempol 1-O-Glucuronide [extracellular space] + H+ [extracellular space] => 4-Dehydroxytempol 1-O-Glucuronide [cytosol] + H+ [cytosol] | several | - | - | -
4DH_TPNOte: beta-glucuronidase reaction product export 4-Dehydroxytempol | 4-Dehydroxytempol [cytosol] => 4-Dehydroxytempol [extracellular space] | several | - | - | -
4HMDGLUCt2: Glucuronate transport in via proton symport 4-OH-midazolam-glucuronide | 4-OH-midazolam-glucuronide [extracellular space] + H+ [extracellular space] => 4-OH-midazolam-glucuronide [cytosol] + H+ [cytosol] | several | - | - | -
4OHMDZte: beta-glucuronidase reaction product export 4-OH-midazolam | 4-OH-midazolam [cytosol] => 4-OH-midazolam [extracellular space] | several | - | - | -
4OH_DCF_GLCt2: Glucuronate transport in via proton symport 4-Hydroxydiclofenac Glucuronide | 4-Hydroxydiclofenac Glucuronide [extracellular space] + H+ [extracellular space] => 4-Hydroxydiclofenac Glucuronide [cytosol] + H+ [cytosol] | several | - | - | -
4OH_DCFte: beta-glucuronidase reaction product export 4-Hydroxydiclofenac | 4-Hydroxydiclofenac [cytosol] => 4-Hydroxydiclofenac [extracellular space] | several | - | - | -
4OH_KP_GLCt2: Glucuronate transport in via proton symport 4-Hydroxybenzyl Ketoprofen Glucuronide | 4-Hydroxybenzyl Ketoprofen Glucuronide [extracellular space] + H+ [extracellular space] => 4-Hydroxybenzyl Ketoprofen Glucuronide [cytosol] + H+ [cytosol] | several | - | - | -
4OH_KPte: beta-glucuronidase reaction product export 4-Hydroxybenzyl Ketoprofen | 4-Hydroxybenzyl Ketoprofen [cytosol] => 4-Hydroxybenzyl Ketoprofen [extracellular space] | several | - | - | -
4OH_LEVOLE_GLCt2: Glucuronate transport in via proton symport 4-Hydroxy Levamisole Glucuronide | 4-Hydroxy Levamisole Glucuronide [extracellular space] + H+ [extracellular space] => 4-Hydroxy Levamisole Glucuronide [cytosol] + H+ [cytosol] | several | - | - | -
4OH_LEVOLEte: beta-glucuronidase reaction product export 4-Hydroxy Levamisole (M1) | 4-Hydroxy Levamisole (M1) [cytosol] => 4-Hydroxy Levamisole (M1) [extracellular space] | several | - | - | -
4OH_METH_GLCt2: Glucuronate transport in via proton symport 4-Hydroxymethamphetamine Glucuronide | 4-Hydroxymethamphetamine Glucuronide [extracellular space] + H+ [extracellular space] => 4-Hydroxymethamphetamine Glucuronide [cytosol] + H+ [cytosol] | several | - | - | -
4OH_METHte: beta-glucuronidase reaction product export 4-Hydroxymethamphetamine | 4-Hydroxymethamphetamine [cytosol] => 4-Hydroxymethamphetamine [extracellular space] | several | - | - | -
4OH_PROPL_GLCt2: Glucuronate transport in via proton symport 4-Hydroxypropranolol Glucuronide | 4-Hydroxypropranolol Glucuronide [extracellular space] + H+ [extracellular space] => 4-Hydroxypropranolol Glucuronide [cytosol] + H+ [cytosol] | several | - | - | -
4OH_PROPLte: beta-glucuronidase reaction product export 4-Hydroxypropanolol | 4-Hydroxypropanolol [cytosol] => 4-Hydroxypropanolol [extracellular space] | several | - | - | -
4OH_TRZ_GLCt2: Glucuronate transport in via proton symport 4-Hydroxy Triazolam Glucuronide | 4-Hydroxy Triazolam Glucuronide [extracellular space] + H+ [extracellular space] => 4-Hydroxy Triazolam Glucuronide [cytosol] + H+ [cytosol] | several | - | - | -
4OH_TRZte: beta-glucuronidase reaction product export 4-Hydroxytriazolam | 4-Hydroxytriazolam [cytosol] => 4-Hydroxytriazolam [extracellular space] | several | - | - | -
4OH_VCZ_GLCt2: Glucuronate transport in via proton symport 4-Hydroxyvoriconazole Glucuronide | 4-Hydroxyvoriconazole Glucuronide [extracellular space] + H+ [extracellular space] => 4-Hydroxyvoriconazole Glucuronide [cytosol] + H+ [cytosol] | several | - | - | -
4OH_VCZte: beta-glucuronidase reaction product export 4-Hydroxyvoriconazole | 4-Hydroxyvoriconazole [cytosol] => 4-Hydroxyvoriconazole [extracellular space] | several | - | - | -
5FURAt: 5-Fluorouracil transport via Faciliated Diffusion | 5-Fluorouracil [extracellular space] <=> 5-Fluorouracil [cytosol] | several | - | - | -
5OHFVSGLUt2: Glucuronate transport in via proton symport 5-hydroxy-fluvastatin-glucuronide | 5-hydroxy-fluvastatin-glucuronide [extracellular space] + H+ [extracellular space] => 5-hydroxy-fluvastatin-glucuronide [cytosol] + H+ [cytosol] | several | - | - | -
5OHFVSte: beta-glucuronidase reaction product export 5-hydroxy-fluvastatin | 5-hydroxy-fluvastatin [cytosol] => 5-hydroxy-fluvastatin [extracellular space] | several | - | - | -
5OH_SULFP_GLCt2: Glucuronate transport in via proton symport 5-Hydroxy-Sulfapyridine-O-Glucuronide | 5-Hydroxy-Sulfapyridine-O-Glucuronide [extracellular space] + H+ [extracellular space] => 5-Hydroxy-Sulfapyridine-O-Glucuronide [cytosol] + H+ [cytosol] | several | - | - | -
5OH_SULFPte: beta-glucuronidase reaction product export 5-Hydroxy-Sulfapyridine | 5-Hydroxy-Sulfapyridine [cytosol] => 5-Hydroxy-Sulfapyridine [extracellular space] | several | - | - | -
6BHGLZGLCt2: Glucuronate transport in via proton symport 6-beta-OH-gliclazide-glucuronide | 6-beta-OH-gliclazide-glucuronide [extracellular space] + H+ [extracellular space] => 6-beta-OH-gliclazide-glucuronide [cytosol] + H+ [cytosol] | several | - | - | -
6BHGLZte: beta-glucuronidase reaction product export 6-beta-OH-gliclazide | 6-beta-OH-gliclazide [cytosol] => 6-beta-OH-gliclazide [extracellular space] | several | - | - | -
6OHFVSGLUt2: Glucuronate transport in via proton symport 6-hydroxy-fluvastatin-glucuronide | 6-hydroxy-fluvastatin-glucuronide [extracellular space] + H+ [extracellular space] => 6-hydroxy-fluvastatin-glucuronide [cytosol] + H+ [cytosol] | several | - | - | -
6OHFVSte: beta-glucuronidase reaction product export 6-hydroxy-fluvastatin | 6-hydroxy-fluvastatin [cytosol] => 6-hydroxy-fluvastatin [extracellular space] | several | - | - | -
7BHGLZGLCt2: Glucuronate transport in via proton symport (in),7-beta-OH-gliclazide-glucuronide | 7-beta-OH-gliclazide-glucuronide [extracellular space] + H+ [extracellular space] => 7-beta-OH-gliclazide-glucuronide [cytosol] + H+ [cytosol] | several | - | - | -
7BHGLZte: beta-glucuronidase reaction product export,7-beta-OH-gliclazide | 7-beta-OH-gliclazide [cytosol] => 7-beta-OH-gliclazide [extracellular space] | several | - | - | -
7OH_EFV_GLCt2: Glucuronate transport in via proton symport 7-hydroxy-Efavirenz Glucuronide | 7-hydroxy-Efavirenz Glucuronide [extracellular space] + H+ [extracellular space] => 7-hydroxy-Efavirenz Glucuronide [cytosol] + H+ [cytosol] | several | - | - | -
7OH_EFVte: beta-glucuronidase reaction product export 7-hydroxy-Efavirenz | 7-hydroxy-Efavirenz [cytosol] => 7-hydroxy-Efavirenz [extracellular space] | several | - | - | -
814DIOH_EFV_GLCt2: Glucuronate transport in via proton symport 8 14-Dihydroxyefavirenz Glucuronide | 8,14-Dihydroxyefavirenz Glucuronide [extracellular space] + H+ [extracellular space] => 8,14-Dihydroxyefavirenz Glucuronide [cytosol] + H+ [cytosol] | several | - | - | -
814DIOH_EFVte: beta-glucuronidase reaction product export 8 14-Dihydroxyefavirenz | 8,14-Dihydroxyefavirenz [cytosol] => 8,14-Dihydroxyefavirenz [extracellular space] | several | - | - | -
8OH_EFV_GLCt2: Glucuronate transport in via proton symport 8-hydroxy-Efavirenz Glucuronide | 8-hydroxy-Efavirenz Glucuronide [extracellular space] + H+ [extracellular space] => 8-hydroxy-Efavirenz Glucuronide [cytosol] + H+ [cytosol] | several | - | - | -
8OH_EFVte: beta-glucuronidase reaction product export 8-hydroxy-Efavirenz | 8-hydroxy-Efavirenz [cytosol] => 8-hydroxy-Efavirenz [extracellular space] | several | - | - | -
ABUTt2r: Transport of 4-Aminobutyrate  via Proton Symport, Reversible | 4-Aminobutanoate [extracellular space] + H+ [extracellular space] <=> 4-Aminobutanoate [cytosol] + H+ [cytosol] | several | - | - | -
ACALDt: Acetaldehyde Reversible Transport | Acetaldehyde [extracellular space] <=> Acetaldehyde [cytosol] | several | - | - | -
ACGApts: N-Acetyl-D-glucosamine transport via PEP:Pyr PTS | N-acetyl-D-glucosamine [extracellular space] + Phosphoenolpyruvate [cytosol] => N-acetyl-D-glucosamine 6-phosphate(2-) [cytosol] + Pyruvate [cytosol] | several | 2.7.1.69 | BLNIAS_RS08365 and unknown genes and BLNIAS_RS08360 | -
ACMPGLUt2: Glucuronate transport in via proton symport Acetaminophen glucuronide | Acetaminophen glucuronide [extracellular space] + H+ [extracellular space] => Acetaminophen glucuronide [cytosol] + H+ [cytosol] | several | - | - | -
ACMP_GLCt2: Glucuronate transport in via proton symport Acetaminophen Glucuronide | Acetaminophen Glucuronide [extracellular space] + H+ [extracellular space] => Acetaminophen Glucuronide [cytosol] + H+ [cytosol] | several | - | - | -
ACMPte: beta-glucuronidase reaction product export Acetaminophen | acetaminophen/ paracetamol [cytosol] => acetaminophen/ paracetamol [extracellular space] | several | - | - | -
AC_AMN_B_GLY_GLCt2: Glucuronate transport in via proton symport Acetyl 4-Aminobenzoylglycine Glucuronide | Acetyl 4-Aminobenzoylglycine Glucuronide [extracellular space] + H+ [extracellular space] => Acetyl 4-Aminobenzoylglycine Glucuronide [cytosol] + H+ [cytosol] | several | - | - | -
AC_AMN_B_GLYte: beta-glucuronidase reaction product export Acetyl 4-Aminobenzoylglycine | Acetyl 4-Aminobenzoylglycine [cytosol] => Acetyl 4-Aminobenzoylglycine [extracellular space] | several | - | - | -
ACtr: acetate transporter | Acetate [extracellular space] <=> Acetate [cytosol] | several | - | - | -
ADEt2: adenine transport in via proton symport | Adenine [extracellular space] + H+ [extracellular space] => Adenine [cytosol] + H+ [cytosol] | several | - | - | -
ALAASPabc: L-alanyl-L-aspartate transport via ABC system | L-alanyl-L-aspartate [extracellular space] + ATP [cytosol] + H2O [cytosol] => ADP [cytosol] + L-alanyl-L-aspartate [cytosol] + H+ [cytosol] + phosphate [cytosol] | several | - | BLNIAS_RS07045 or BLNIAS_RS03415 or (BLNIAS_RS03605 or BLNIAS_RS05285) or BLNIAS_RS07505 | -
ALAGLNabc: L-alanyl-L-glutamine transport via ABC system | L-alanyl-L-glutamine [extracellular space] + ATP [cytosol] + H2O [cytosol] => ADP [cytosol] + L-alanyl-L-glutamine [cytosol] + H+ [cytosol] + phosphate [cytosol] | several | - | BLNIAS_RS07045 or BLNIAS_RS03415 or (BLNIAS_RS03605 or BLNIAS_RS05285) or BLNIAS_RS07505 | -
ALAGLUabc: L-alanyl-L-glutamate transport via ABC system | L-alanyl-L-glutamate [extracellular space] + ATP [cytosol] + H2O [cytosol] => ADP [cytosol] + L-alanyl-L-glutamate [cytosol] + H+ [cytosol] + phosphate [cytosol] | several | - | BLNIAS_RS07045 or BLNIAS_RS03415 or (BLNIAS_RS03605 or BLNIAS_RS05285) or BLNIAS_RS07505 | -
ALAGLYabc: L-alanylglycine transport via ABC system | L-alanylglycine [extracellular space] + ATP [cytosol] + H2O [cytosol] => ADP [cytosol] + L-alanylglycine [cytosol] + H+ [cytosol] + phosphate [cytosol] | several | - | BLNIAS_RS07045 or BLNIAS_RS03415 or (BLNIAS_RS05285 or BLNIAS_RS03605) or BLNIAS_RS07505 | -
ALAHISabc: L-alanyl-L-histidine transport via ABC system | L-alanyl-L-histidine [extracellular space] + ATP [cytosol] + H2O [cytosol] => ADP [cytosol] + L-alanyl-L-histidine [cytosol] + H+ [cytosol] + phosphate [cytosol] | several | - | BLNIAS_RS07045 or BLNIAS_RS03415 or (BLNIAS_RS05285 or BLNIAS_RS03605) or BLNIAS_RS07505 | -
ALALEUabc: L-alanyl-L-leucine transport via ABC system | L-alanyl-L-leucine [extracellular space] + ATP [cytosol] + H2O [cytosol] => ADP [cytosol] + L-alanyl-L-leucine [cytosol] + H+ [cytosol] + phosphate [cytosol] | several | - | BLNIAS_RS07045 or BLNIAS_RS03415 or (BLNIAS_RS05285 or BLNIAS_RS03605) or BLNIAS_RS07505 | -
ALATHRabc: L-alanyl-L-threonine transport via ABC system | L-alanyl-L-threonine [extracellular space] + ATP [cytosol] + H2O [cytosol] => ADP [cytosol] + L-alanyl-L-threonine [cytosol] + H+ [cytosol] + phosphate [cytosol] | several | - | BLNIAS_RS07045 or BLNIAS_RS03415 or (BLNIAS_RS03605 or BLNIAS_RS05285) or BLNIAS_RS07505 | -
ALAt2r: L-Alanine Reversible Transport via Proton Symport | L-alanine [extracellular space] + H+ [extracellular space] <=> L-alanine [cytosol] + H+ [cytosol] | several | - | - | -
ALPZ_4OH_GLCt2: Glucuronate transport in via proton symport 4-Hydroxyalprazolam Glucuronide | 4-Hydroxyalprazolam Glucuronide [extracellular space] + H+ [extracellular space] => 4-Hydroxyalprazolam Glucuronide [cytosol] + H+ [cytosol] | several | - | - | -
ALPZ_4OHte: beta-glucuronidase reaction product export 4-Hydroxyalprazolam | 4-Hydroxyalprazolam [cytosol] => 4-Hydroxyalprazolam [extracellular space] | several | - | - | -
ALPZ_AOH_GLCt2: Glucuronate transport in via proton symport Alpha-Hydroxyalprazolam Glucuronide | Alpha-Hydroxyalprazolam Glucuronide [extracellular space] + H+ [extracellular space] => Alpha-Hydroxyalprazolam Glucuronide [cytosol] + H+ [cytosol] | several | - | - | -
ALPZ_AOHte: beta-glucuronidase reaction product export Alpha-Hydroxyalprazolam | Alpha-Hydroxyalprazolam [cytosol] => Alpha-Hydroxyalprazolam [extracellular space] | several | - | - | -
AM14_GLCt2: Glucuronate transport in via proton symport Desmethylalfentanil Glucuronide (AM14 Glucuronide) | Desmethylalfentanil Glucuronide (AM14 Glucuronide) [extracellular space] + H+ [extracellular space] => Desmethylalfentanil Glucuronide (AM14 Glucuronide) [cytosol] + H+ [cytosol] | several | - | - | -
AM14te: beta-glucuronidase reaction product export Desmethylalfentanil (AM14) | Desmethylalfentanil (AM14) [cytosol] => Desmethylalfentanil (AM14) [extracellular space] | several | - | - | -
AM1CCSte: beta-glucuronidase reaction product export AM1c (cyclosporine) | AM1c (cyclosporine) [cytosol] => AM1c (cyclosporine) [extracellular space] | several | - | - | -
AM1CGLCt2: Glucuronate transport in via proton symport AM1c-glucuronide (cyclosporine) | AM1c-glucuronide (cyclosporine) [extracellular space] + H+ [extracellular space] => AM1c-glucuronide (cyclosporine) [cytosol] + H+ [cytosol] | several | - | - | -
AM5_GLCt2: Glucuronate transport in via proton symport N-(4-Hydroxyphenyl)Propanamide Glucuronide (AM5 Glucuronide) | N-(4-Hydroxyphenyl)Propanamide Glucuronide (AM5 Glucuronide) [extracellular space] + H+ [extracellular space] => N-(4-Hydroxyphenyl)Propanamide Glucuronide (AM5 Glucuronide) [cytosol] + H+ [cytosol] | several | - | - | -
AM5te: beta-glucuronidase reaction product export N-(4-Hydroxyphenyl)Propanamide (AM5) | N-(4-Hydroxyphenyl)Propanamide (AM5) [cytosol] => N-(4-Hydroxyphenyl)Propanamide (AM5) [extracellular space] | several | - | - | -
AM6_GLCt2: Glucuronate transport in via proton symport Desmethylnoralfentanil Glucuronide (AM6 Glucuronide) | Desmethylnoralfentanil Glucuronide (AM6 Glucuronide) [extracellular space] + H+ [extracellular space] => Desmethylnoralfentanil Glucuronide (AM6 Glucuronide) [cytosol] + H+ [cytosol] | several | - | - | -
AM6te: beta-glucuronidase reaction product export Desmethylnoralfentanil (AM6) | Desmethylnoralfentanil (AM6) [cytosol] => Desmethylnoralfentanil (AM6) [extracellular space] | several | - | - | -
AMIO_C_GLCt2: Glucuronate transport in via proton symport Carboxylamiodarone Glucuronide (M19) | Carboxylamiodarone Glucuronide (M19) [extracellular space] + H+ [extracellular space] => Carboxylamiodarone Glucuronide (M19) [cytosol] + H+ [cytosol] | several | - | - | -
AMIO_Cte: beta-glucuronidase reaction product export Carboxylamiodarone (M12) | Carboxylamiodarone (M12) [cytosol] => Carboxylamiodarone (M12) [extracellular space] | several | - | - | -
AMIO_GLCt2: Glucuronate transport in via proton symport Amiodarone Glucuronide (M16) | Amiodarone Glucuronide (M16) [extracellular space] + H+ [extracellular space] => Amiodarone Glucuronide (M16) [cytosol] + H+ [cytosol] | several | - | - | -
AMIOte: beta-glucuronidase reaction product export Amiodarone | Amiodarone [cytosol] => Amiodarone [extracellular space] | several | - | - | -
AMNTD_M6_GLCt2: Glucuronate transport in via proton symport Amantadine M6 Glucuronide | Amantadine M6 Glucuronide [extracellular space] + H+ [extracellular space] => Amantadine M6 Glucuronide [cytosol] + H+ [cytosol] | several | - | - | -
AMNTD_M6te: beta-glucuronidase reaction product export Oxidation Product Of M3 M6 | Oxidation Product Of M3 M6 [cytosol] => Oxidation Product Of M3 M6 [extracellular space] | several | - | - | -
AMN_B_GLY_GLCt2: Glucuronate transport in via proton symport 4-Aminobenzoylglycine Glucuronide | 4-Aminobenzoylglycine Glucuronide [extracellular space] + H+ [extracellular space] => 4-Aminobenzoylglycine Glucuronide [cytosol] + H+ [cytosol] | several | - | - | -
AMN_B_GLYte: beta-glucuronidase reaction product export 4-Aminobenzoylglycine | 4-Aminobenzoylglycine [cytosol] => 4-Aminobenzoylglycine [extracellular space] | several | - | - | -
ARBTpts: arbutin transport via PEP:Pyr PTS | Arbutin [extracellular space] + Phosphoenolpyruvate [cytosol] => Arbutin 6-phosphate [cytosol] + Pyruvate [cytosol] | several | - | BLNIAS_RS08360 and BLNIAS_RS01165 and BLNIAS_RS01165 and BLNIAS_RS08365 and BLNIAS_RS01165 | -
ARBabc: L-arabinose transport via ABC system | L-arabinose [extracellular space] + ATP [cytosol] + H2O [cytosol] => ADP [cytosol] + L-arabinose [cytosol] + H+ [cytosol] + phosphate [cytosol] | several | 3.6.3.17 | ((BLNIAS_RS01685 or BLNIAS_RS09810 or BLNIAS_RS09840) and BLNIAS_RS09815 and (BLNIAS_RS00035 or BLNIAS_RS09830 or BLNIAS_RS09835 or BLNIAS_RS09805 or BLNIAS_RS02020)) or BLNIAS_RS01605 or BLNIAS_RS01610 or BLNIAS_RS01615 | -
ARBt2r: L-arabinose transport via proton symport | L-arabinose [extracellular space] + H+ [extracellular space] <=> L-arabinose [cytosol] + H+ [cytosol] | several | - | BLNIAS_RS07675 or BLNIAS_RS07665 | -
ASPt2r: L-aspartate reversible transport via proton symport | L-aspartate [extracellular space] + H+ [extracellular space] <=> L-aspartate [cytosol] + H+ [cytosol] | several | - | - | -
ATVACIDte: beta-glucuronidase reaction product export atorvastatin-acid | atorvastatin-acid [cytosol] => atorvastatin-acid [extracellular space] | several | - | - | -
ATVACYLGLUCt2: Glucuronate transport in via proton symport atorvastatin-acyl-glucuronide / G2 | atorvastatin-acyl-glucuronide / G2 [extracellular space] + H+ [extracellular space] => atorvastatin-acyl-glucuronide / G2 [cytosol] + H+ [cytosol] | several | - | - | -
ATVETHGLUCt2: Glucuronate transport in via proton symport atorvastatin-ether-glucuronide -G1 | atorvastatin-ether-glucuronide -G1 [extracellular space] + H+ [extracellular space] => atorvastatin-ether-glucuronide -G1 [cytosol] + H+ [cytosol] | several | - | - | -
ATVLACGLUCt2: Glucuronate transport in via proton symport atorvastatin-lactone-ether-glucuronide / G3 | atorvastatin-lactone-ether-glucuronide / G3 [extracellular space] + H+ [extracellular space] => atorvastatin-lactone-ether-glucuronide / G3 [cytosol] + H+ [cytosol] | several | - | - | -
ATVLACte: beta-glucuronidase reaction product export atorvastatin-lactone | atorvastatin-lactone [cytosol] => atorvastatin-lactone [extracellular space] | several | - | - | -
BHPM_GLCt2: Glucuronate transport in via proton symport Bis-(P-Hydroxy-Phenyl)-Pyridyl-2-Methane Glucuronide | Bis-(P-Hydroxy-Phenyl)-Pyridyl-2-Methane Glucuronide [extracellular space] + H+ [extracellular space] => Bis-(P-Hydroxy-Phenyl)-Pyridyl-2-Methane Glucuronide [cytosol] + H+ [cytosol] | several | - | - | -
BHPMte: beta-glucuronidase reaction product export (Bis-(P-Hydroxyphenyl)-Pyridyl-2-Methane | (Bis-(P-Hydroxyphenyl)-Pyridyl-2-Methane [cytosol] => (Bis-(P-Hydroxyphenyl)-Pyridyl-2-Methane [extracellular space] | several | - | - | -
BIACt1: Bile acid transport, cholate | Cholate [extracellular space] + H+ [extracellular space] <=> Cholate [cytosol] + H+ [cytosol] | several | - | - | -
BIACt2: Bile acid transport, chenodeoxycholate | chenodeoxycholate [extracellular space] + H+ [extracellular space] <=> chenodeoxycholate [cytosol] + H+ [cytosol] | several | - | - | -
BILR_355te: beta-glucuronidase reaction product export BILR 355 | BILR 355 [cytosol] => BILR 355 [extracellular space] | several | - | - | -
BILR_M10t2: Glucuronate transport in via proton symport BILR M10 | BILR M10 [extracellular space] + H+ [extracellular space] => BILR M10 [cytosol] + H+ [cytosol] | several | - | - | -
BILR_M12t2: Glucuronate transport in via proton symport BILR M12 | BILR M12 [extracellular space] + H+ [extracellular space] => BILR M12 [cytosol] + H+ [cytosol] | several | - | - | -
BILR_M14te: beta-glucuronidase reaction product export BILR M14 | BILR M14 [cytosol] => BILR M14 [extracellular space] | several | - | - | -
BILR_M15t2: Glucuronate transport in via proton symport BILR M15 | BILR M15 [extracellular space] + H+ [extracellular space] => BILR M15 [cytosol] + H+ [cytosol] | several | - | - | -
BILR_M16t2: Glucuronate transport in via proton symport BILR M16 | BILR M16 [extracellular space] + H+ [extracellular space] => BILR M16 [cytosol] + H+ [cytosol] | several | - | - | -
BILR_M7te: beta-glucuronidase reaction product export BILR M7 | BILR M7 [cytosol] => BILR M7 [extracellular space] | several | - | - | -
BSN_GLCt2: Glucuronate transport in via proton symport Bosentan Glucuronide | Bosentan Glucuronide [extracellular space] + H+ [extracellular space] => Bosentan Glucuronide [cytosol] + H+ [cytosol] | several | - | - | -
BSNte: beta-glucuronidase reaction product export Bosentan | Bosentan [cytosol] => Bosentan [extracellular space] | several | - | - | -
BTNT5r: Biotin uptake via permease (reversible) | Biotin [extracellular space] <=> Biotin [cytosol] | several | - | - | -
BTNabc: Biotin transport via ABC system | ATP [cytosol] + Biotin [extracellular space] + H2O [cytosol] => ADP [cytosol] + Biotin [cytosol] + H+ [cytosol] + phosphate [cytosol] | several | - | 1035817.4.124_16.peg | -
BUTAMt2r: n-butylamine transport in via proton symport | n-butylamine [extracellular space] + H+ [extracellular space] <=> n-butylamine [cytosol] + H+ [cytosol] | several | - | - | -
BZ_GLCt2: Glucuronate transport in via proton symport Benzoic Acid Glucuronide | Benzoic Acid Glucuronide [extracellular space] + H+ [extracellular space] => Benzoic Acid Glucuronide [cytosol] + H+ [cytosol] | several | - | - | -
BZte: beta-glucuronidase reaction product export Benzoate | benzoate [cytosol] => benzoate [extracellular space] | several | - | - | -
CARIBUPGLU_St2: Glucuronate transport in via proton symport (in),S-carboxy ibuprofen glucuronide | S-carboxy ibuprofen glucuronide [extracellular space] + H+ [extracellular space] => S-carboxy ibuprofen glucuronide [cytosol] + H+ [cytosol] | several | - | - | -
CARIBUP_Ste: beta-glucuronidase reaction product export,S-carboxy ibuprofen | S-carboxy ibuprofen [cytosol] => S-carboxy ibuprofen [extracellular space] | several | - | - | -
CAt4i: Calcium transport via proton antiport, irreversible | calcium(2+) [extracellular space] + H+ [cytosol] => calcium(2+) [cytosol] + H+ [extracellular space] | several | - | - | -
CBZ_GLCt2: Glucuronate transport in via proton symport Carbamazepine Glucuronide | Carbamazepine Glucuronide [extracellular space] + H+ [extracellular space] => Carbamazepine Glucuronide [cytosol] + H+ [cytosol] | several | - | - | -
CBZte: beta-glucuronidase reaction product export Carbamazepine | Carbamazepine [cytosol] => Carbamazepine [extracellular space] | several | - | - | -
CBl1te: Cobalamin secretion | Cob(I)alamin [cytosol] => Cob(I)alamin [extracellular space] | several | - | - | -
CD2abc1: cadmium transport out via ABC system | ATP [cytosol] + Cadmium [cytosol] + H2O [cytosol] => ADP [cytosol] + Cadmium [extracellular space] + H+ [cytosol] + phosphate [cytosol] | several | 3.6.3.3, 3.6.3.46 | BLNIAS_RS09720 or BLNIAS_RS06420 or BLNIAS_RS08350 | -
CD2t6r: cadmium transport out via antiport, reversible | Cadmium [cytosol] + H+ [extracellular space] + potassium [extracellular space] <=> Cadmium [extracellular space] + H+ [cytosol] + potassium [cytosol] | several | - | BLNIAS_RS03260 | -
Kt1r: potassium transport via uniport reversible (facilitated diffusion) | potassium [extracellular space] <=> potassium [cytosol] | several | - | - | -
Kt3: potassium proton antiporter irreversible | H+ [extracellular space] + potassium [cytosol] => H+ [cytosol] + potassium [extracellular space] | several | - | BLNIAS_RS06460 or BLNIAS_RS06465 | -
ZN2t4: Zinc transport out via antiport | H+ [extracellular space] + potassium [extracellular space] + Zinc [cytosol] <=> H+ [cytosol] + potassium [cytosol] + Zinc [extracellular space] | several | - | BLNIAS_RS03260 | -
ZNabc: zinc transport via ABC system | ATP [cytosol] + H2O [cytosol] + Zinc [extracellular space] => ADP [cytosol] + H+ [cytosol] + phosphate [cytosol] + Zinc [cytosol] | several | 3.6.3.5 | BLNIAS_RS06215 and BLNIAS_RS06210 and (BLNIAS_RS06205 or BLNIAS_RS06875) | -
CD6168_GLCt2: Glucuronate transport in via proton symport CD6168 Glucuronide | CD6168 Glucuronide [extracellular space] + H+ [extracellular space] => CD6168 Glucuronide [cytosol] + H+ [cytosol] | several | - | - | -
CD6168te: beta-glucuronidase reaction product export CD6168 | CD6168 [cytosol] => CD6168 [extracellular space] | several | - | - | -
CGLYabc: L-cysteinylglycine transport via ABC system | ATP [cytosol] + L-cysteinylglycine [extracellular space] + H2O [cytosol] => ADP [cytosol] + L-cysteinylglycine [cytosol] + H+ [cytosol] + phosphate [cytosol] | several | - | BLNIAS_RS07045 or BLNIAS_RS03415 or (BLNIAS_RS05285 or BLNIAS_RS03605) or BLNIAS_RS07505 | -
CHLPHNCL_GLCt2: Glucuronate transport in via proton symport Chloramphenicol 3-Glucuronide | Chloramphenicol 3-Glucuronide [extracellular space] + H+ [extracellular space] => Chloramphenicol 3-Glucuronide [cytosol] + H+ [cytosol] | several | - | - | -
CLCXB_C_GLCt2: Glucuronate transport in via proton symport Carboxycelecoxib Glucuronide | Carboxycelecoxib Glucuronide [extracellular space] + H+ [extracellular space] => Carboxycelecoxib Glucuronide [cytosol] + H+ [cytosol] | several | - | - | -
CLCXB_Cte: beta-glucuronidase reaction product export Carboxycelecoxib | Carboxycelecoxib [cytosol] => Carboxycelecoxib [extracellular space] | several | - | - | -
CLCXB_GLCt2: Glucuronate transport in via proton symport Celecoxib Glucuronide | Celecoxib Glucuronide [extracellular space] + H+ [extracellular space] => Celecoxib Glucuronide [cytosol] + H+ [cytosol] | several | - | - | -
CLCXBte: beta-glucuronidase reaction product export Celecoxib | Celecoxib [cytosol] => Celecoxib [extracellular space] | several | - | - | -
CLOBI_Cte: beta-glucuronidase reaction product export Clopidogrel Carboxylic Acid | Clopidogrel Carboxylic Acid [cytosol] => Clopidogrel Carboxylic Acid [extracellular space] | several | - | - | -
CLOBI_GLCt2: Glucuronate transport in via proton symport Clopidogrel Acyl-Beta-D-Glucuronide | Clopidogrel Acyl-Beta-D-Glucuronide [extracellular space] + H+ [extracellular space] => Clopidogrel Acyl-Beta-D-Glucuronide [cytosol] + H+ [cytosol] | several | - | - | -
CO2t: CO2 Transporter via Diffusion | CO2 [extracellular space] <=> CO2 [cytosol] | several | - | - | -
COBALTt5: cobalt transport in/out via permease (no H+) | Co2+ [cytosol] <=> Co2+ [extracellular space] | several | - | BLNIAS_RS03985 | -
CRVSM1te: beta-glucuronidase reaction product export cerivastatin-M1 | cerivastatin-M1 [cytosol] => cerivastatin-M1 [extracellular space] | several | - | - | -
CRVSM23te: beta-glucuronidase reaction product export cerivastatin-M23 | cerivastatin-M23 [cytosol] => cerivastatin-M23 [extracellular space] | several | - | - | -
CVM1GLUCt2: Glucuronate transport in via proton symport cerivastatin-M1-glucuronide | cerivastatin-M1-glucuronide [extracellular space] + H+ [extracellular space] => cerivastatin-M1-glucuronide [cytosol] + H+ [cytosol] | several | - | - | -
CVM23GLUCt2: Glucuronate transport in via proton symport cerivastatin-M23-glucuronide | cerivastatin-M23-glucuronide [extracellular space] + H+ [extracellular space] => cerivastatin-M23-glucuronide [cytosol] + H+ [cytosol] | several | - | - | -
CYSt2r: L-cysteine reversible transport via proton symport | L-cysteine [extracellular space] + H+ [extracellular space] <=> L-cysteine [cytosol] + H+ [cytosol] | several | - | - | -
DAA_GLCt2: Glucuronate transport in via proton symport Deaminated Amiodarone Glucuronide (M14) | Deaminated Amiodarone Glucuronide (M14) [extracellular space] + H+ [extracellular space] => Deaminated Amiodarone Glucuronide (M14) [cytosol] + H+ [cytosol] | several | - | - | -
DAAte: beta-glucuronidase reaction product export Deaminated Amiodarone (M5) | Deaminated Amiodarone (M5) [cytosol] => Deaminated Amiodarone (M5) [extracellular space] | several | - | - | -
DCAT: Deoxycholate exporter | deoxycholic acid [cytosol] + H+ [cytosol] <=> deoxycholic acid [extracellular space] + H+ [extracellular space] | several | - | - | -
DCF_GLCt2: Glucuronate transport in via proton symport Diclofenac Acyl Glucuronide | Diclofenac Acyl Glucuronide [extracellular space] + H+ [extracellular space] => Diclofenac Acyl Glucuronide [cytosol] + H+ [cytosol] | several | - | - | -
DCFte: beta-glucuronidase reaction product export Diclofenac | Diclofenac [cytosol] => Diclofenac [extracellular space] | several | - | - | -
DDEA_GLCt2: Glucuronate transport in via proton symport Di-N-Desethylamiodarone Glucuronide Conjugate (DDEA_Glc) | Di-N-Desethylamiodarone Glucuronide Conjugate (DDEA_Glc) [extracellular space] + H+ [extracellular space] => Di-N-Desethylamiodarone Glucuronide Conjugate (DDEA_Glc) [cytosol] + H+ [cytosol] | several | - | - | -